AGORA2 Streptococcus parasanguinis SK236: genome-scale metabolic model of Streptococcus parasanguinis SK236 (version 2.01)
AGORA2 reconstructs the metabolism of human-associated microbes: drafts from KBase/ModelSEED refined with the DEMETER pipeline (Heinken et al. 2023, PMID 36658342).

The model has 1278 reactions, 1244 metabolites and 851 genes. Metabolites by compartment: cytosol 1115, extracellular space 129.

Subsystems (reactions, genes):
- Exchange/demand reaction: 140, 119
- Glycerophospholipid metabolism: 131, 38
- Transport, extracellular: 129, 99
- Fatty acid synthesis: 92, 3
- Cell wall biosynthesis: 60, 34
- Nucleotide interconversion: 51, 42
- Folate metabolism: 28, 35
- Glycolysis/gluconeogenesis: 28, 44
- Valine, leucine, and isoleucine metabolism: 23, 15
- Xenobiotics metabolism: 23, 17
- Pyrimidine synthesis: 22, 18
- Ubiquinone and other terpenoid-quinone biosynthesis: 21, 0
- Methionine and cysteine metabolism: 21, 32
- Aminosugar metabolism: 21, 33
- Peptide metabolism: 19, 4
- Pyruvate metabolism: 18, 29
- Starch and sucrose metabolism: 18, 15
- Pentose phosphate pathway: 18, 23
- Arginine and proline metabolism: 17, 17
- Purine catabolism: 16, 20
- Flavonoid, isoflavonoid, and polyphenol metabolism: 15, 12
- Tryptophan metabolism: 14, 15
- Reactions with no subsystem: 14, 11
- Galactose metabolism: 13, 20
- Phenylalanine metabolism: 13, 19
- NAD metabolism: 13, 15
- Fructose and mannose metabolism: 12, 19
- Vitamin B2 metabolism: 12, 8
- Pentose and glucuronate interconversions: 11, 12
- Purine synthesis: 11, 11
- Glycine, serine, alanine, and threonine metabolism: 11, 13
- CoA synthesis: 10, 11
- Glutathione metabolism: 10, 9
- Vitamin B12 metabolism: 10, 0
- Pyrimidine catabolism: 10, 16
- Lysine metabolism: 8, 9
- Propanoate metabolism: 8, 14
- Alanine and aspartate metabolism: 8, 8
- Glutamate metabolism: 8, 10
- Miscellaneous: 8, 11
- Tyrosine metabolism: 7, 16
- Heme synthesis: 7, 1
- Squalene and cholesterol synthesis: 7, 16
- Vitamin B6 metabolism: 6, 6
- Histidine metabolism: 6, 11
- Inositol phosphate metabolism: 6, 5
- Beta-alanine metabolism: 5, 8
- Sulfur metabolism: 5, 15
- Sphingolipid metabolism: 5, 5
- N-glycan degradation: 5, 6
- Drug metabolism: 5, 3
- O-glycan degradation: 5, 2
- Terpenoid backbone biosynthesis: 5, 3
- Thiamine metabolism: 5, 10
- Butanoate metabolism: 4, 8
- Nucleotide salvage pathway: 4, 7
- Nucleotide sugar metabolism: 4, 10
- Cholesterol metabolism: 4, 4
- Urea cycle: 4, 3
- Vitamin A metabolism: 4, 6
- Plant polysaccharide degradation: 3, 8
- Fatty acid oxidation: 3, 5
- Bile acid metabolism: 3, 5
- Tetrahydrobiopterin metabolism: 3, 2
- Citric acid cycle: 3, 3
- Lipopolysaccharide biosynthesis: 3, 4
- Benzoate degradation: 2, 2
- Zeatin biosynthesis: 2, 2
- Atrazine degradation: 2, 4
- C5-branched dibasic acid metabolism: 2, 5
- Glyoxylate and dicarboxylate metabolism: 2, 6
- Ascorbate and aldarate metabolism: 2, 3
- tRNA Charging: 2, 1
- Geraniol degradation: 2, 4
- Selenoamino acid metabolism: 2, 4
- Histone phosphorylation: 2, 4
- Limonene and pinene degradation: 2, 2
- Unassigned: 2, 5
- ROS detoxification: 2, 5
- Others: 2, 6
- Aminobenzoate degradation: 1, 1
- Steroid metabolism: 1, 1
- Biotin metabolism: 1, 4
- Toluene degradation: 1, 1
- Glycosphingolipid metabolism: 1, 4
- Arachidonic acid metabolism: 1, 1
- Biosynthesis of siderophore group nonribosomal peptides: 1, 3
- Primary amine metabolism: 1, 2
- Cyanoamino acid metabolism: 1, 2
- Oxidative phosphorylation: 1, 2
- Lipoate metabolism: 1, 1
- Taurine and hypotaurine metabolism: 1, 1
- CoA catabolism: 1, 1
- Bile acid synthesis: 1, 3